Cysteine and methionine metabolism in [Bacteroides] sp. CAG:1060 (metagenomic species pangenome msp_1107)
Subsystem of Gut microbiome atlas model msp_1107, a genome-scale metabolic model of [Bacteroides] sp. CAG:1060 (metagenomic species pangenome msp_1107). It holds 16 reactions.
The model file names no subsystems; reactions are grouped by the subsystem or pathway that their identifiers have in BiGG, VMH, KEGG or MetaCyc, so a group may be only a fragment of its pathway.

1. S-Adenosyl-L-homocysteine homocysteinylribohydrolase, EC 3.2.2.9
   H2O + S-Adenosyl-homocysteine <-> Adenine + S-Ribosylhomocysteine  (cytosol)

2. serine O-acetyltransferase, EC 2.3.1.30
   Acetyl-CoA + L-Serine -> CoA + O-Acetyl-L-serine  (cytosol)

3. L-Serine hydro-lyase (deaminating), EC 4.3.1.17
   L-Serine <-> H2O + Dehydroalanine  (cytosol)

4. L-Cysteine L-homocysteine-lyase (deaminating), EC 4.1.99.1, 4.4.1.1, 4.4.1.8
   H2O + L-Cysteine -> NH3 + Pyruvate + H2S  (cytosol)

5. L-Cystine Lysteine-lyase (deaminating), EC 4.4.1.1, 4.4.1.8
   H2O + L-Cystine <-> NH3 + Pyruvate + Thiocysteine  (cytosol)

6. O-Acetyl-L-homoserine acetate-lyase (adding methanethiol), EC 2.5.1.49, 4.2.99.8, 4.2.99.10
   H2S + O-Acetyl-L-homoserine -> Acetate + H+ + Homocysteine  (cytosol)

7. 5-Methyltetrahydrofolate:L-homocysteine S-methyltransferase, EC 2.1.1.13, 2.1.1.14
   5-Methyltetrahydrofolate + Homocysteine -> L-Methionine + Tetrahydrofolate  (cytosol)

8. ATP:L-methione S-adenosyltransferase, EC 2.5.1.6
   H2O + ATP + L-Methionine <-> Phosphate + PPi + S-Adenosyl-L-methionine  (cytosol)

9. L-Cysteine:oxygen oxidoreductase, EC 1.13.11.20
   O2 + L-Cysteine -> H+ + 3-Sulfinoalanine  (cytosol)

10. Acetyl-CoA:L-homoserine O-acetyltransferase, EC 2.3.1.31
   Acetyl-CoA + L-Homoserine -> CoA + O-Acetyl-L-homoserine  (cytosol)

11. O-Acetyl-L-homoserine acetate-lyase (adding methanethiol), EC 2.5.1.49
   H2S2O3 + O-Acetyl-L-homoserine + trdrd -> Acetate + Sulfite + Homocysteine + trdox  (cytosol)

12. Succinyl-CoA:L-homoserine O-succinyltransferase, EC 2.3.1.46
   Succinyl-CoA + L-Homoserine -> CoA + O-Succinyl-L-homoserine  (cytosol)

13. L-cysteate bisulfite-lyase (deaminating), EC 4.4.1.25
   H2O + L-Cysteate -> NH3 + Pyruvate + Sulfite  (cytosol)

14. L-Cysteine:2-oxoglutarate aminotransferase, EC 2.6.1.3, 2.6.1.1
   2-Oxoglutarate + L-Cysteine <-> L-Glutamate + Mercaptopyruvate  (cytosol)

15. L-Cysteate:2-oxoglutarate aminotransferase, EC 2.6.1.1
   2-Oxoglutarate + L-Cysteate <-> L-Glutamate + 3-Sulfopyruvate  (cytosol)

16. 3-Sulfino-L-alanine:2-oxoglutarate aminotransferase, EC 2.6.1.1
   L-Glutamate + 3-Sulfinopyruvate -> 2-Oxoglutarate + 3-Sulfinoalanine  (cytosol)